One subsystem of Path2Models BMID000000142293, a genome-scale metabolic model of Streptococcus pneumoniae gamPNI0373: 1 reaction and 4 genes.
The model assigns no subsystems; reactions are grouped by the KEGG pathway of their KEGG reaction, so a group may be only a fragment of its pathway. Arrows are two-way because the pipeline did not curate directions.

1. Acetyl-CoA:carbon-dioxide ligase (ADP-forming), EC 6.4.1.2
   H(+) + malonyl-CoA(5-) + ADP + phosphate ⇌ acetyl-CoA(4-) + ATP + bicarbonate  (intracellular)
   Genes: HMPREF1038_00467 or HMPREF1038_00469 or HMPREF1038_00470 or HMPREF1038_00471

Genes: HMPREF1038_00467, HMPREF1038_00469, HMPREF1038_00470, HMPREF1038_00471

Subsystem: Aflatoxin biosynthesis